De Novo Triacylglycerol Biosynthesis TG(18:2(9Z,12Z)/22:0/22:1(13Z)) (SMP0090839, PW091859)

Organism: Rattus norvegicus
Category: Metabolic

Reactions
1. NADH + Dihydroxyacetone phosphate + Hydrogen Ion => NAD + Glycerol 3-phosphate; catalysed by Glycerol-3-phosphate dehydrogenase [NAD(+)], cytoplasmic (Gpd1l)
2. Linoleoyl-CoA + Glycerol 3-phosphate => Coenzyme A + LPA(18:2(9Z,12Z)/0:0); catalysed by Glycerol-3-phosphate acyltransferase 2, mitochondrial (Gpat2)
3. Transport: LPA(18:2(9Z,12Z)/0:0) [Mitochondrial Outer Membrane] => LPA(18:2(9Z,12Z)/0:0) [Endoplasmic Reticulum Membrane]
4. LPA(18:2(9Z,12Z)/0:0) + Docosanoyl-CoA => Coenzyme A + PA(18:2(9Z,12Z)/22:0); catalysed by 1-acylglycerol-3-phosphate O-acyltransferase 1
5. Water + PA(18:2(9Z,12Z)/22:0) => DG(18:2(9Z,12Z)/22:0/0:0) + Phosphate; catalysed by Lipin 2
6. DG(18:2(9Z,12Z)/22:0/0:0) + Erucoyl-CoA => Coenzyme A + TG(18:2(9Z,12Z)/22:0/22:1(13Z)); catalysed by Diacylglycerol O-acyltransferase (Dgat1)

Linked pathways
Glycolysis via Dihydroxyacetone phosphate

Proteins
Glycerol-3-phosphate dehydrogenase [NAD(+)] (Gpd1l, D3ZAP9); Glycerol-3-phosphate acyltransferase 2, mitochondrial (Gpat2, D3ZI76); 1-acylglycerol-3-phosphate O-acyltransferase 1; Lipin 2; Diacylglycerol O-acyltransferase 1 (Dgat1, Q9ERM3)

Metabolites
Coenzyme A; DG(18:2(9Z,12Z)/22:0/0:0); Dihydroxyacetone phosphate; Docosanoyl-CoA; Erucoyl-CoA; Glycerol 3-phosphate; Hydrogen Ion; LPA(18:2(9Z,12Z)/0:0); Linoleoyl-CoA; NAD; NADH; PA(18:2(9Z,12Z)/22:0); Phosphate; TG(18:2(9Z,12Z)/22:0/22:1(13Z)); Water

Summary
A triglyceride (TG, triacylglycerol, TAG, or triacylglyceride) is an ester derived from glycerol and three fatty acids. Triglycerides are the main constituents of body fat in humans and other animals, as well as vegetable fat. They are also present in the blood to enable the bidirectional transference of adipose fat and blood glucose from the liver, and are a major component of human skin oils (Wikipedia). De novo biosynthesis of triglycerides is also known as the phosphatidic acid pathway, and it is mainly associated with the liver and adipose tissue. All membrane-localized enzymes are coloured dark green in the image. First, dihydroxyacetone phosphate (or glycerone phosphate) from glycolysis is used by the cytosolic enzyme glycerol-3-phosphate dehydrogenase [NAD(+)] to synthesize sn-glycerol 3-phosphate. Second, the mitochondrial outer membrane enzyme glycerol-3-phosphate acyltransferase esterifies an acyl-group to the sn-1 position of sn-glycerol 3-phosphate to form 1-acyl-sn-glycerol 3-phosphate (lysophosphatidic acid or LPA). The next three steps are localized to the endoplasmic reticulum membrane. The enzyme 1-acyl-sn-glycerol-3-phosphate acyltransferase converts LPA into phosphatidic acid (1,2-diacyl-sn-glycerol 3-phosphate) by esterifying an acyl-group to the sn-2 position of the glycerol backbone. Next, magnesium-dependent phosphatidate phosphatase catalyzes the conversion of phosphatidic acid into diacylglycerol. Last, the enzyme diacylglycerol O-acyltransferase synthesizes triacylglycerol from diacylglycerol and a fatty acyl-CoA.